NT5021 (franciscozorrilla/melanie_screen_GEMs): Pyruvate metabolism
Organism: an organism or community that the file does not name
10 reactions and 9 genes.
The model file names no subsystems; reactions are grouped by the subsystem or pathway that their identifiers have in BiGG, VMH, KEGG or MetaCyc, so a group may be only a fragment of its pathway.

1. Acetaldehyde dehydrogenase (acetylating), EC 1.2.1.10
   Acetaldehyde + CoA + NAD+ <=> Acetyl-CoA + H+ + NADH  (cytosol)
   Genes: NZ_AP021898_1_1754

2. Phosphotransacetylase, EC 2.3.1.8
   Acetyl-CoA + Phosphate <=> Acetyl phosphate + CoA  (cytosol)
   Genes: NZ_AP021898_1_1501

3. Succinyl-CoA:acetate CoA transferase, EC 2.8.3.18
   Acetate + Succinyl-CoA <=> Acetyl-CoA + Succinate  (cytosol)

4. D-Lactaldehyde NAD+ oxidoreductase (glutathione-formylating)
   Reduced glutathione + D-Lactaldehyde + NAD+ <=> H+ + (R)-S-Lactoylglutathione + NADH  (cytosol)

5. D-lactate dehydrogenase, EC 1.1.1.28
   D-Lactate + NAD+ <=> H+ + NADH + Pyruvate  (cytosol)
   Genes: NZ_AP021898_1_933

6. Pyruvate formate lyase, EC 2.3.1.54
   CoA + Pyruvate => Acetyl-CoA + Formate  (cytosol)
   Genes: NZ_AP021898_1_1661 or NZ_AP021898_1_1662 or (NZ_AP021898_1_1661 and NZ_AP021898_1_1662)

7. Pyruvate synthase
   CoA + 2 Flavodoxin semi oxidized + Pyruvate => Acetyl-CoA + CO2 + 2 Flavodoxin reduced + H+  (cytosol)
   Genes: NZ_AP021898_1_904

8. Pyruvate Oxidase (2)
   H+ + H2O + 1.5 O2 + Phosphate + Pyruvate => Acetyl phosphate + CO2 + 2 Hydrogen peroxide  (cytosol)

9. Sodium transport out via ABC system, EC 3.6.3.15, 3.6.3.7
   ATP [cytosol] + H2O [cytosol] + Sodium [cytosol] => ADP [cytosol] + H+ [cytosol] + Phosphate [cytosol] + Sodium [extracellular space]
   Genes: NZ_AP021898_1_1949

10. Oxaloacetate decarboxylase, EC 4.1.1.3
   H+ + Oxaloacetate => CO2 + Pyruvate  (cytosol)
   Genes: NZ_AP021898_1_2216 or (NZ_AP021898_1_214 and NZ_AP021898_1_2216)

Genes: NZ_AP021898_1_1754, NZ_AP021898_1_933, NZ_AP021898_1_1949, NZ_AP021898_1_2216, NZ_AP021898_1_214, NZ_AP021898_1_1661, NZ_AP021898_1_1662, NZ_AP021898_1_904, NZ_AP021898_1_1501